Exopolysaccharide biosynthesis - Methanosarcina barkeri 227
KEGG pathway mbar00543
Organism: Methanosarcina barkeri 227 (Prokaryotes > Archaea > Methanobacteriota > Methanosarcina)
Genes are placed on KEGG's reference pathway by orthology. The organism may not use every step.
Class: Metabolism > Glycan biosynthesis and metabolism

[Genes]
- MSBR2_1633: putative glycosyltransferase [K11936; EC 2.4.1.-]
- MSBR2_3005: serine O-acetyltransferase [K00640; EC 2.3.1.30]
- MSBR2_3314: serine O-acetyltransferase [K00640; EC 2.3.1.30]
- MSBR2_1158: Serine acetyltransferase [K00640; EC 2.3.1.30]
- MSBR2_1606: Serine acetyltransferase [K00640; EC 2.3.1.30]
